Phosphatidylethanolamine Biosynthesis PE(24:0/22:5(7Z,10Z,13Z,16Z,19Z)) (SMP0131742, PW133410)

Organism: Mus musculus
Category: Metabolite Pathway / Metabolic
Propagated by homology from PW016735

Description
Phosphatidylethanolamines (PE) are a class of phospholipids that incorporate a phosphoric acid headgroup into a diacylglycerol backbone. They are the second most abundant phospholipid in eukaryotic cell membranes, and contrary to phosphatidylcholine, it is concentrated with phosphatidylserine in the cell membrane's inner leaflet. In Homo sapiens, there exist two phosphatidylethanolamine biosynthesis pathways. In the visualization, all enzymes that are dark green in colour are membrane-localized. The first pathway synthesizes phosphatidylethanolamine from ethanolamine via the Kennedy pathway. First, the cytosol-localized enzyme choline/ethanolamine kinase catalyzes the conversion of choline into phosphocholine. Second, choline-phosphate cytidylyltransferase, localized to the endoplasmic reticulum membrane, catalyzes the conversion of phosphocholine to CDP-choline. Last, choline/ethanolaminephosphotransferase catalyzes phosphatidylcholine biosynthesis from CDP-choline. It requires either magnesium or manganese ions as cofactors. Phosphatidylethanolamine is also synthesized from phosphatidylserine at the mitochondrial inner membrane by phosphatidylserine decarboxylase. Phosphatidylserine, itself, is synthesized using a base-exchange reaction with phosphatidylcholine. This reaction is catalyzed by phosphatidylserine synthase which is located in the endoplasmic reticulum membrane.

Reactions among these elements
1. Ethanolamine + Adenosine triphosphate => O-Phosphoethanolamine + Adenosine diphosphate + Hydrogen Ion; catalyst: Choline/ethanolamine kinase (Chka)
2. Cytidine triphosphate + O-Phosphoethanolamine => Pyrophosphate + CDP-ethanolamine; catalyst: Ethanolamine-phosphate cytidylyltransferase (Pcyt2)
3. CDP-ethanolamine + DG(24:0/22:5(7Z,10Z,13Z,16Z,19Z)/0:0) => Cytidine monophosphate + PE(24:0/22:5(7Z,10Z,13Z,16Z,19Z)); catalyst: Choline/ethanolaminephosphotransferase
4. PC(24:0/22:5(7Z,10Z,13Z,16Z,19Z)) + L-Serine => Choline + PS(24:0/22:5(7Z,10Z,13Z,16Z,19Z)); catalyst: Phosphatidylserine synthase
5. PS(24:0/22:5(7Z,10Z,13Z,16Z,19Z)) => PE(24:0/22:5(7Z,10Z,13Z,16Z,19Z)) + Carbon dioxide; catalyst: Phosphatidylserine decarboxylase

Proteins
Ethanolamine-phosphate cytidylyltransferase (Pcyt2, Q922E4)

Metabolites
Adenosine diphosphate; Adenosine triphosphate; Carbon dioxide; CDP-ethanolamine; Choline; Cytidine monophosphate; Cytidine triphosphate; DG(24:0/22:5(7Z,10Z,13Z,16Z,19Z)/0:0); Ethanolamine; Hydrogen Ion; L-Serine; O-Phosphoethanolamine; PC(24:0/22:5(7Z,10Z,13Z,16Z,19Z)); PE(24:0/22:5(7Z,10Z,13Z,16Z,19Z)); Phosphatidylcholine; PS(24:0/22:5(7Z,10Z,13Z,16Z,19Z)); Pyrophosphate

References
PMID 9714798, PMID 10706593, PMID 19468303, PMID 15489334, PMID 21183079, PMID 9516423